One subsystem of Lactobacillus plantarum strain FBR5 (Tjmoutinho/Lactobacillus), a genome-scale metabolic model of Lactiplantibacillus plantarum: 3 reactions and 2 genes.
The model file names no subsystems; reactions are grouped by the subsystem or pathway that their identifiers have in BiGG, VMH, KEGG or MetaCyc, so a group may be only a fragment of its pathway.

1. GTP 7,8-8,9-dihydrolase, EC 3.5.4.16
   H2O + GTP => Formate + H+ + 7,8-Dihydroneopterin 3'-triphosphate  (cytosol)
   Genes: 1590_._196_._peg_._1078 or 1590_._196_._peg_._2475

2. 1,4-dihydroxy-2-naphthoate octaprenyltransferase, EC 2.5.1.74
   1-4-Dihydroxy-2-naphthoate + Farnesylfarnesylgeraniol => CO2 + PPi + 2-Demethylmenaquinol 8  (cytosol)

3. S-adenosylmethione:2-demthylmenaquinole methyltransferase (menaquinone 8), EC 2.1.1.163
   S-Adenosyl-L-methionine + 2-Demethylmenaquinol 8 => S-Adenosyl-homocysteine + H+ + Menaquinol 8  (cytosol)

Subsystem: superpathway of chorismate metabolism